One subsystem of AGORA2 Enterococcus faecalis B4411, a genome-scale metabolic model of Enterococcus faecalis B4411, version 2.01: 22 reactions and 17 genes.

1. 4-amino-4-deoxychorismate synthase, EC 2.6.1.85
   chorismate + L-glutamine → 4-amino-4-deoxychorismate + L-glutamate  (cytosol)

2. 4-aminobenzoate synthase, EC 4.1.3.38
   4-amino-4-deoxychorismate → 4-Aminobenzoate + H+ + Pyruvate  (cytosol)

3. dihydropteroate synthase, EC 2.5.1.15
   2-Amino-4-hydroxy-6-hydroxymethyl-7,8-dihydropteridine + 4-Aminobenzoate → Dihydropteroate + H2O  (cytosol)
   Genes: SQI_RS05605

4. dihydrofolate synthase, EC 6.3.2.12
   ATP + Dihydropteroate + L-glutamate → ADP + 7,8-Dihydrofolate + H+ + phosphate  (cytosol)
   Genes: 1157406.3.3095_11_19.peg

5. dihydrofolate reductase, EC 1.5.1.3
   7,8-Dihydrofolate + NADP+ ⇌ Folate + NADPH  (cytosol)
   Genes: SQI_RS20420 or SQI_RS13475

6. Dihydrofolate Reductase, EC 1.5.1.3
   7,8-Dihydrofolate + H+ + NADPH ⇌ NADP+ + 5,6,7,8-Tetrahydrofolate  (cytosol)
   Genes: 1157406.3.1916_12.peg or 1157406.3.3273_12.peg or 1157406.3.611_12.peg

7. TetrahydrofolateL-glutamate gamma-ligase (ADP-forming), EC 6.3.2.17
   ATP + L-glutamate + 5,6,7,8-Tetrahydrofolate → ADP + H+ + phosphate + Tetrahydrofolyl-[Glu](2)  (cytosol)
   Genes: 1157406.3.3095_11_19.peg

8. Formate-Tetrahydrofolate Ligase, EC 6.3.2.17
   ATP + Formate + 5,6,7,8-Tetrahydrofolate → 10-Formyltetrahydrofolate + ADP + phosphate  (cytosol)
   Genes: SQI_RS14175

9. Folylpolyglutamate Synthetase (10Fthf), EC 6.3.2.17
   10-Formyltetrahydrofolate + ATP + 4 L-glutamate → 10-formyltetrahydrofolate-[Glu](5) + ADP + 3 H2O + H+ + phosphate  (cytosol)
   Genes: SQI_RS19480 and SQI_RS19480

10. Methenyltetrahydrofolate Cyclohydrolase, EC 3.5.4.9
   H2O + 5,10-Methenyltetrahydrofolate ⇌ 10-Formyltetrahydrofolate + H+  (cytosol)
   Genes: SQI_RS14175 or (SQI_RS10480 and SQI_RS10480)

11. dihydropteroate synthase, EC 2.5.1.15
   2-Amino-4-hydroxy-6-hydroxymethyl-7,8-dihydropteridine diphosphate + 4-Aminobenzoate → Dihydropteroate + Diphosphate  (cytosol)
   Genes: 1157406.3.306.peg

12. alkaline phosphatase (Dihydroneopterin), EC 3.1.3.1
   7,8-dihydroneopterin 3-triphosphate(4-) + 3 H2O → Dihydroneopterin + 2 H+ + 3 phosphate  (cytosol)
   Genes: SQI_RS04265

13. dihydroneopterin aldolase, EC 4.1.2.25
   Dihydroneopterin → 2-Amino-4-hydroxy-6-hydroxymethyl-7,8-dihydropteridine + glycolaldehyde  (cytosol)
   Genes: 1157406.3.310_7.peg

14. 2-amino-4-hydroxy-6-hydroxymethyldihydropteridine diphosphokinase, EC 2.7.6.3
   2-Amino-4-hydroxy-6-hydroxymethyl-7,8-dihydropteridine + ATP → 2-Amino-4-hydroxy-6-hydroxymethyl-7,8-dihydropteridine diphosphate + AMP + H+  (cytosol)
   Genes: 1157406.3.309.peg

15. Meso-diaminopimelate D-dehydrogenase, EC 1.4.1.16
   meso-2,6-Diaminoheptanedioate + H2O + NADP+ ⇌ H+ + L-2-Amino-6-oxopimelate + NADPH + Ammonium  (cytosol)
   Genes: 1157406.3.1848.peg

16. 5-Formethyltetrahydrofolate Cyclo-Ligase, EC 6.3.3.2
   5-formyltetrahydrofolate(2-) + ATP → ADP + 5,10-Methenyltetrahydrofolate + phosphate  (cytosol)
   Genes: SQI_RS18810

17. Methylenetetrahydrofolate Dehydrogenase (NADP), EC 1.5.1.5
   5,10-Methylenetetrahydrofolate + NADP+ ⇌ 5,10-Methenyltetrahydrofolate + NADPH  (cytosol)
   Genes: SQI_RS10480 and SQI_RS10480

18. methylenetetrahydrofolate reductase NADPH2, EC 1.5.1.20
   5-Methyltetrahydrofolate + NADP+ ⇌ 2 H+ + 5,10-Methylenetetrahydrofolate + NADPH  (cytosol)

19. GTP 7, 8-8, 9-Dihydrolase, EC 3.5.4.16
   GTP + H2O → Formamidopyrimidine nucleoside triphosphate  (cytosol)
   Genes: SQI_RS05615

20. Formamidopyrimidine Nucleoside Triphosphate 7, 8-8, 9-Dihydrolase, EC 3.5.4.16
   Formamidopyrimidine nucleoside triphosphate + H2O → 2,5-Diaminopyrimidine nucleoside triphosphate + Formate + H+  (cytosol)
   Genes: SQI_RS05615

21. GTP 7, 8-8, 9-Dihydrolase, EC 3.5.4.16
   2,5-Diaminopyrimidine nucleoside triphosphate → 2,5-Diamino-6-(5-triphosphoryl-3,4-trihydroxy-2-oxopentyl)- amino-4-oxopyrimidine  (cytosol)
   Genes: SQI_RS05615

22. 2-Amino-4-Hydroxy-6- (Erythro-1, 2, 3-Trihydroxypropyl) Dihydropteridine Triphosphate 7, 8-8, 9-Dihydrolase, EC 3.5.4.16
   7,8-dihydroneopterin 3-triphosphate(4-) + H2O → 2,5-Diamino-6-(5-triphosphoryl-3,4-trihydroxy-2-oxopentyl)- amino-4-oxopyrimidine  (cytosol)
   Genes: SQI_RS05615

Subsystem: Folate metabolism